output_orthofinder_from_HS (PaulineGHG/aucomana): adenosine deoxyribonucleotides de novo biosynthesis II
Organism: an organism or community that the file does not name
4 reactions and 7 genes.

reaction | equation | compartment | EC | gene rule | PMID
ADP reductase | ADP + a reduced thioredoxin -> dADP + an oxidized thioredoxin + H2O | cytosol | - | (c3228) or (c2776) or (c3229) or (c2777) or (c3348) | -
nucleoside diphosphate kinase | dADP + ATP -> dATP + ADP | cytosol | - | c3041 | -
anaerobic ribonucleoside-triphosphate reductase | formate + ATP + H+ -> CO2 + dATP + H2O | cytosol | - | c5337 | -
ribonucleoside-diphosphate reductase | ADP + a reduced NrdH glutaredoxin-like protein -> dADP + an oxidized NrdH glutaredoxin-like protein + H2O | cytosol | - | (c3228) or (c2776) or (c3229) or (c2777) or (c3348) | -

Genes: c3228, c2776, c3229, c2777, c3348, c3041, c5337